Purine synthesis in Bifidobacterium pullorum DSM 20433
Subsystem of AGORA2 Bifidobacterium pullorum DSM 20433, a genome-scale metabolic model of Bifidobacterium pullorum DSM 20433, version 2.01. It holds 11 reactions and 10 genes.

- N6-(1,2-Dicarboxyethyl)-AMP <-> AMP + Fumarate in the cytosol. adenylsuccinate lyase (EC 4.3.2.2), encoded by OU11_RS00810.
- (S)-2-[5-Amino-1-(5-phospho-D-ribosyl)imidazole-4-carboxamido]succinate <-> 5-Amino-1-(5-Phospho-D-ribosyl)imidazole-4-carboxamide + Fumarate in the cytosol. adenylosuccinate lyase (EC 4.3.2.2), encoded by OU11_RS00810.
- 10-Formyltetrahydrofolate + 5-Amino-1-(5-Phospho-D-ribosyl)imidazole-4-carboxamide <-> 5-Formamido-1-(5-phospho-D-ribosyl)imidazole-4-carboxamide + 5,6,7,8-Tetrahydrofolate in the cytosol. Phosphoribosylaminoimidazolecarboxamide Formyltransferase (EC 2.1.2.3), encoded by OU11_RS04300 and OU11_RS04300.
- H2O + IMP <-> 5-Formamido-1-(5-phospho-D-ribosyl)imidazole-4-carboxamide in the cytosol. IMP Cyclohydrolase (EC 2.1.2.3, 3.5.4.10), encoded by OU11_RS04300 and OU11_RS04300.
- L-glutamine + H2O + 5-Phospho-alpha-D-ribose 1-diphosphate -> L-glutamate + Diphosphate + 5-Phospho-beta-D-ribosylamine in the cytosol. Glutamine Phosphoribosyldiphosphate Amidotransferase (EC 2.4.2.14), encoded by OU11_RS01005.
- ATP + Glycine + 5-Phospho-beta-D-ribosylamine -> ADP + N1-(5-Phospho-D-ribosyl)glycinamide + H+ + phosphate in the cytosol. phosphoribosylglycinamide synthetase (EC 6.3.4.13), encoded by OU11_RS01015.
- ATP + Formate + N1-(5-Phospho-D-ribosyl)glycinamide -> ADP + N2-Formyl-N1-(5-phospho-D-ribosyl)glycinamide + H+ + phosphate in the cytosol. GAR transformylase-T (EC 2.1.2.-), encoded by OU11_RS00965.
- ATP + N2-Formyl-N1-(5-phospho-D-ribosyl)glycinamide + L-glutamine + H2O -> ADP + 2-(Formamido)-N1-(5-phospho-D-ribosyl)acetamidine + L-glutamate + H+ + phosphate in the cytosol. Phosphoribosylformylglycinamidine Synthase (EC 6.3.5.3), encoded by OU11_RS00975 and OU11_RS00975 and unknown gene.
- ATP + 2-(Formamido)-N1-(5-phospho-D-ribosyl)acetamidine -> ADP + 5-amino-1-(5-phospho-D-ribosyl)imidazole + 2 H+ + phosphate in the cytosol. phosphoribosylaminoimidazole synthase (EC 6.3.3.1), encoded by OU11_RS01010.
- 5-amino-1-(5-phospho-D-ribosyl)imidazole + ATP + Bicarbonate -> 5-amino-1-(5-phospho-D-ribosyl)imidazole-4-carboxylate + ADP + H+ + phosphate in the cytosol. Phosphoribosylaminoimidazole carboxylase (EC 4.1.1.21), encoded by OU11_RS01050 and OU11_RS01045.
- 5-amino-1-(5-phospho-D-ribosyl)imidazole-4-carboxylate + L-aspartate + ATP -> (S)-2-[5-Amino-1-(5-phospho-D-ribosyl)imidazole-4-carboxamido]succinate + ADP + H+ + phosphate in the cytosol. phosphoribosylaminoimidazolesuccinocarboxamide synthase (EC 6.3.2.6), encoded by OU11_RS00970.

Genes: OU11_RS00810, OU11_RS04300, OU11_RS01050, OU11_RS01045, OU11_RS00965, OU11_RS01005, OU11_RS01015, OU11_RS01010, OU11_RS00970, OU11_RS00975